Tyrosine metabolism - Metallosphaera sedula Ron 12/II
KEGG pathway mpru00350
Organism: Metallosphaera sedula Ron 12/II (Prokaryotes > Archaea > Thermoproteota > Metallosphaera)
Genes are placed on KEGG's reference pathway by orthology. The organism may not use every step.
Class: Metabolism > Amino acid metabolism

Reactions:
  L-Tyrosine <=> 3-(4-Hydroxyphenyl)pyruvate. L-Tyrosine + 2-Oxoglutarate <=> 3-(4-Hydroxyphenyl)pyruvate + L-Glutamate (R00734, EC 2.6.1.1, 2.6.1.9). Catalysed by aspartate aminotransferase: DFR88_09825; histidinol-phosphate aminotransferase: hisC (DFR88_08465).
  2,5-Dihydroxybenzoate => Maleylpyruvate. 2,5-Dihydroxybenzoate + Oxygen <=> Maleylpyruvate (R02656, EC 1.13.11.4). Catalysed by gentisate 1,2-dioxygenase: DFR88_00305, DFR88_00350.
  4-Hydroxyphenylacetate => 3,4-Dihydroxyphenylacetate. 4-Hydroxyphenylacetate + Oxygen + NADH + H+ <=> 3,4-Dihydroxyphenylacetate + NAD+ + H2O (R02698, EC 1.14.14.9). Catalysed by 4-hydroxyphenylacetate 3-monooxygenase: DFR88_01535, DFR88_09340.
  3-Hydroxyphenylacetate => 3,4-Dihydroxyphenylacetate. 3-Hydroxyphenylacetate + Oxygen + NADH + H+ <=> 3,4-Dihydroxyphenylacetate + NAD+ + H2O (R03299, EC 1.14.14.9). Catalysed by 4-hydroxyphenylacetate 3-monooxygenase: DFR88_01535, DFR88_09340.
